Roseibacterium-elongatum (paromita98/RECONSTRUCTION-OF-GENOME-SCALE-METABOLIC-MODEL): wax esters biosynthesis II
Organism: Roseicyclus elongatus
33 reactions and 1 gene.

1. Butanoate:CoA ligase (AMP-forming), EC 6.2.1.3
   ATP + CoA + Butyrate -> PPi + H+ + AMP + Butyryl-CoA  (cytosol)
   Genes: NZ_CP004372_1_176448_174988

2. Palmitate:CoA ligase (AMP-forming), EC 6.2.1.3
   ATP + CoA + Palmitate -> PPi + H+ + AMP + Palmitoyl-CoA  (cytosol)
   Genes: NZ_CP004372_1_176448_174988

3. FACOAL140(ISO), EC 6.2.1.3
   ATP + CoA + fa1 -> PPi + AMP + fa1coa  (cytosol)
   Genes: NZ_CP004372_1_176448_174988

4. FACOAL150(anteiso), EC 6.2.1.3
   ATP + CoA + fa4 -> PPi + AMP + fa4coa  (cytosol)
   Genes: NZ_CP004372_1_176448_174988

5. FACOAL150(ISO), EC 6.2.1.3
   ATP + CoA + fa3 -> PPi + AMP + fa3coa  (cytosol)
   Genes: NZ_CP004372_1_176448_174988

6. FACOAL160(ISO), EC 6.2.1.3
   ATP + CoA + fa6 -> PPi + AMP + fa6coa  (cytosol)
   Genes: NZ_CP004372_1_176448_174988

7. FACOAL170(anteiso), EC 6.2.1.3
   ATP + CoA + fa12 -> PPi + AMP + fa12coa  (cytosol)
   Genes: NZ_CP004372_1_176448_174988

8. FACOAL170(ISO), EC 6.2.1.3
   ATP + CoA + fa11 -> PPi + AMP + fa11coa  (cytosol)
   Genes: NZ_CP004372_1_176448_174988

9. acyl-coenzyme A ligase, EC 6.2.1.3
   ATP + CoA + Myristic acid -> PPi + H+ + AMP + Myristoyl-CoA  (cytosol)
   Genes: NZ_CP004372_1_176448_174988

10. fatty-acid-CoA ligase (decanoate transport via vectoral Co-A coupling), EC 6.2.1.3
   ATP [cytosol] + CoA [cytosol] + H+ [extracellular space] + Decanoate [extracellular space] -> PPi [cytosol] + 2 H+ [cytosol] + AMP [cytosol] + Decanoyl-CoA [cytosol]
   Genes: NZ_CP004372_1_176448_174988

11. fatty-acid-CoA ligase (dodecanoate transport via vectoral Co-A coupling), EC 6.2.1.3
   ATP [cytosol] + CoA [cytosol] + H+ [extracellular space] + ddca [extracellular space] -> PPi [cytosol] + 2 H+ [cytosol] + AMP [cytosol] + Lauroyl-CoA [cytosol]
   Genes: NZ_CP004372_1_176448_174988

12. fatty-acid-CoA ligase (tetradecanoate transport via vectoral Co-A coupling), EC 6.2.1.3
   ATP [cytosol] + CoA [cytosol] + H+ [extracellular space] + Myristic acid [extracellular space] -> PPi [cytosol] + 2 H+ [cytosol] + AMP [cytosol] + Myristoyl-CoA [cytosol]
   Genes: NZ_CP004372_1_176448_174988

13. fatty-acid-CoA ligase (tetradecenoate transport via vectoral Co-A coupling), EC 6.2.1.3
   ATP [cytosol] + CoA [cytosol] + H+ [extracellular space] + tetradecenoate [extracellular space] -> PPi [cytosol] + H+ [cytosol] + AMP [cytosol] + Tetradecenoyl-CoA [cytosol]
   Genes: NZ_CP004372_1_176448_174988

14. fatty-acid-CoA ligase (hexadecanoate transport via vectoral Co-A coupling), EC 6.2.1.3
   ATP [cytosol] + CoA [cytosol] + H+ [extracellular space] + Palmitate [extracellular space] -> PPi [cytosol] + 2 H+ [cytosol] + AMP [cytosol] + Palmitoyl-CoA [cytosol]
   Genes: NZ_CP004372_1_176448_174988

15. fatty-acid-CoA ligase (hexadecenoate transport via vectoral Co-A coupling), EC 6.2.1.3
   ATP [cytosol] + CoA [cytosol] + H+ [extracellular space] + hexadecenoate [extracellular space] -> PPi [cytosol] + H+ [cytosol] + AMP [cytosol] + Hexadecenoyl-CoA [cytosol]
   Genes: NZ_CP004372_1_176448_174988

16. fatty-acid-CoA ligase (octadecanoate transport via vectoral Co-A coupling), EC 6.2.1.3
   ATP [cytosol] + CoA [cytosol] + H+ [extracellular space] + ocdca [extracellular space] -> PPi [cytosol] + 2 H+ [cytosol] + AMP [cytosol] + strcoa [cytosol]
   Genes: NZ_CP004372_1_176448_174988

17. fatty-acid-CoA ligase (octadecenoate transport via vectoral Co-A coupling), EC 6.2.1.3
   ATP [cytosol] + CoA [cytosol] + H+ [extracellular space] + octadecenoate [extracellular space] -> PPi [cytosol] + H+ [cytosol] + AMP [cytosol] + Octadecenoyl-CoA [cytosol]
   Genes: NZ_CP004372_1_176448_174988

18. fatty-acid-CoA ligase (hexanoate transport via vectoral Co-A coupling), EC 6.2.1.3
   ATP [cytosol] + CoA [cytosol] + H+ [extracellular space] + Hexanoate [extracellular space] -> PPi [cytosol] + 2 H+ [cytosol] + AMP [cytosol] + Hexanoyl-CoA [cytosol]
   Genes: NZ_CP004372_1_176448_174988

19. fatty-acid-CoA ligase (octanoate transport via vectoral Co-A coupling), EC 6.2.1.3
   ATP [cytosol] + CoA [cytosol] + H+ [extracellular space] + octanoate [extracellular space] -> PPi [cytosol] + 2 H+ [cytosol] + AMP [cytosol] + Octanoyl-CoA [cytosol]
   Genes: NZ_CP004372_1_176448_174988

20. octanoyl-CoA ligase, EC 6.2.1.3
   ATP + CoA + octanoate -> PPi + H+ + AMP + Octanoyl-CoA  (cytosol)
   Genes: NZ_CP004372_1_176448_174988

21. fatty-acid--CoA ligase (octadecynoate), EC 6.2.1.3
   ATP + CoA + octadecynoate -> PPi + AMP + Octadecynoyl-CoA  (cytosol)
   Genes: NZ_CP004372_1_176448_174988

22. acyl-coenzyme A ligase, EC 6.2.1.3
   ATP + CoA + ocdca -> PPi + H+ + AMP + strcoa  (cytosol)
   Genes: NZ_CP004372_1_176448_174988

23. acyl-coenzyme A ligase, EC 6.2.1.3
   ATP + CoA + ddca -> PPi + H+ + AMP + Lauroyl-CoA  (cytosol)
   Genes: NZ_CP004372_1_176448_174988

24. fatty-acid--CoA ligase (decanoate), peroxisomal, EC 6.2.1.3
   ATP + CoA + Decanoate -> PPi + H+ + AMP + Decanoyl-CoA  (cytosol)
   Genes: NZ_CP004372_1_176448_174988

25. fatty-acid--CoA ligase (Iso-C16:1), EC 6.2.1.3
   ATP + CoA + Fatty acid (Iso-C16:1) <-> PPi + H+ + AMP + Iso-C16:1 CoA  (cytosol)
   Genes: NZ_CP004372_1_176448_174988

26. fatty-acid--CoA ligase (anteiso-C17:1), EC 6.2.1.3
   ATP + CoA + Fatty acid (Anteiso-C17:1) <-> PPi + H+ + AMP + Anteiso-C17:1 CoA  (cytosol)
   Genes: NZ_CP004372_1_176448_174988

27. fatty-acid--CoA ligase (Iso-C17:1), EC 6.2.1.3
   ATP + CoA + Fatty acid (Iso-C17:1) <-> PPi + H+ + AMP + Iso-C17:1 CoA  (cytosol)
   Genes: NZ_CP004372_1_176448_174988

28. fatty-acid--CoA ligase (Iso-C14:0), EC 6.2.1.3
   ATP + CoA + fa1 -> PPi + AMP + Iso-C14:0 CoA  (cytosol)
   Genes: NZ_CP004372_1_176448_174988

29. fatty-acid--CoA ligase (anteiso-C15:0), EC 6.2.1.3
   ATP + CoA + fa4 -> PPi + AMP + Anteiso-C15:0 CoA  (cytosol)
   Genes: NZ_CP004372_1_176448_174988

30. fatty-acid--CoA ligase (Iso-C15:0), EC 6.2.1.3
   ATP + CoA + fa3 -> PPi + AMP + Iso-C15:0 CoA  (cytosol)
   Genes: NZ_CP004372_1_176448_174988

31. fatty-acid--CoA ligase (Iso-C16:0), EC 6.2.1.3
   ATP + CoA + fa6 -> PPi + AMP + Iso-C16:0 CoA  (cytosol)
   Genes: NZ_CP004372_1_176448_174988

32. fatty-acid--CoA ligase (Iso-C17:0), EC 6.2.1.3
   ATP + CoA + fa11 -> PPi + AMP + Iso-C17:0 CoA  (cytosol)
   Genes: NZ_CP004372_1_176448_174988

33. acyl coa transferase (c18:1(c9)), EC 6.2.1.3
   ATP + CoA + Oleate -> PPi + H+ + AMP + cis-octadec-9-enoyl-coa  (cytosol)
   Genes: NZ_CP004372_1_176448_174988